A KEGG organism pathway
Organism: Yersinia pestis D182038 (Prokaryotes > Bacteria > Enterobacteria > Yersinia)
Genes are placed on KEGG's reference pathway by orthology. The organism may not use every step.

Reactions:
UDP-glucose => UDP-glucuronate. UDP-glucose + H2O + 2 NAD+ <=> UDP-glucuronate + 2 NADH + 2 H+ (R00286, EC 1.1.1.22). Catalysed by UDPglucose 6-dehydrogenase: YPD8_1637.
Ascorbate => L-Ascorbate 6-phosphate. Protein N(pi)-phospho-L-histidine + Ascorbate <=> Protein histidine + L-Ascorbate 6-phosphate (R07671, EC 2.7.1.194). Catalysed by ascorbate PTS system EIIA or EIIAB component: YPD8_2140; ascorbate PTS system EIIC component: ulaA (YPD8_2503).
L-Xylulose 5-phosphate => L-Ribulose 5-phosphate. L-Ribulose 5-phosphate <=> L-Xylulose 5-phosphate (R03244, EC 5.1.3.22). Catalysed by L-ribulose-5-phosphate 3-epimerase: sgbU (YPD8_2920).
L-Ribulose 5-phosphate <=> D-Xylulose 5-phosphate (R05850, EC 5.1.3.4). Catalysed by L-ribulose-5-phosphate 4-epimerase: araD (YPD8_1350), araD (YPD8_2913).
3-Dehydro-L-gulonate => 3-Dehydro-L-gulonate 6-phosphate. 3-Dehydro-L-gulonate + ATP <=> 3-Dehydro-L-gulonate 6-phosphate + ADP (R07127, EC 2.7.1.53). Catalysed by L-xylulokinase: sgbK (YPD8_2921).

Name of this pathway: Ascorbate and aldarate metabolism - Yersinia pestis D182038
KEGG pathway ypx00053
Class: Metabolism > Carbohydrate metabolism
